One subsystem of Path2Models BMID000000140731, a genome-scale metabolic model of Mycoplasma synoviae (strain 53): 36 reactions and 40 genes.
The model assigns no subsystems; reactions are grouped by the KEGG pathway of their KEGG reaction, so a group may be only a fragment of its pathway. Arrows are two-way because the pipeline did not curate directions.

reaction | equation | compartment | EC | gene rule | PMID
ATP:UMP phosphotransferase | UDP + ADP <-> ATP + UMP(2-) | intracellular | 2.7.4.14, 2.7.4.22, 2.7.4.25, 2.7.4.4 | MS53_0677 or MS53_0143 or MetaCyc_GH37_705_MONOMER or MetaCyc_GH37_152_MONOMER | -
UMP:diphosphate phospho-alpha-D-ribosyltransferase | uracil + 5-phosphoribosyl diphosphate <-> diphosphate(3-) + UMP(2-) | intracellular | 2.4.2.9 | MS53_0309 or MetaCyc_GH37_312_MONOMER | -
UTP:RNA uridylyltransferase | diphosphate(3-) + A 3'-phosphopolynucleotide <-> UTP (3-) + A 3'-phosphopolynucleotide | intracellular | 2.7.7.48, 2.7.7.52, 2.7.7.6 | MS53_0484 or MS53_0485 or MS53_0574 | -
CTP:RNA cytidylyltransferase (DNA-directed) | A 3'-phosphopolynucleotide + CTP(3-) <-> diphosphate(3-) + A 3'-phosphopolynucleotide | intracellular | 2.7.7.48, 2.7.7.6 | MS53_0484 or MS53_0485 or MS53_0574 | -
Deoxycytidine triphosphate:DNA deoxynucleotidyltransferase (DNA-directed) | diphosphate(3-) + DNA <-> dCTP(3-) + DNA | intracellular | 2.7.7.7 | MS53_0002 or MS53_0004 or MS53_0051 or MS53_0055 or MS53_0074 or MS53_0528 or MS53_0529 | -
dCTP aminohydrolase | H(+) + H2O + dCTP(3-) <-> NH4(+) + dUTP(3-) | intracellular | 3.5.4.13, 3.5.4.14 | - | -
dUTP nucleotidohydrolase | H2O + dUTP(3-) <-> H(+) + diphosphate(3-) + dUMP | intracellular | 3.6.1.19, 3.6.1.23 | - | -
dCMP aminohydrolase | H(+) + H2O + dCMP(2-) <-> NH4(+) + dUMP | intracellular | 3.5.4.12, 3.5.4.14 | MS53_0396 or MetaCyc_GH37_400_MONOMER | -
ATP:dUMP phosphotransferase | dUDP + ADP <-> dUMP + ATP | intracellular | 2.7.4.14, 2.7.4.22, 2.7.4.25, 2.7.4.4, 2.7.4.9, 2.7.4.- | MS53_0052 | -
ATP:deoxyuridine 5'-phosphotransferase | H(+) + dUMP + ADP <-> ATP + 2'-deoxyuridine | intracellular | 2.7.1.21, 2.7.1.76 | MS53_0521 or MetaCyc_GH37_533_MONOMER | -
Deoxycytidine aminohydrolase | H(+) + H2O + 2'-deoxycytidine <-> NH4(+) + 2'-deoxyuridine | intracellular | 3.5.4.14, 3.5.4.5 | MS53_0388 | -
deoxyuridine:orthophosphate 2-deoxy-D-ribosyltransferase | 2'-deoxyuridine + phosphate <-> uracil + 2-deoxy-alpha-D-ribose 1-phosphate(2-) | intracellular | 2.4.2.1, 2.4.2.2, 2.4.2.23, 2.4.2.4 | MS53_0447 or MS53_0446 or MetaCyc_GH37_452_MONOMER | -
thymidine:phosphate deoxy-alpha-D-ribosyltransferase | thymidine + phosphate <-> thymine + 2-deoxy-alpha-D-ribose 1-phosphate(2-) | intracellular | 2.4.2.2, 2.4.2.4 | MS53_0446 or MetaCyc_GH37_452_MONOMER | -
uracil hydro-lyase (adding D-ribose 5-phosphate;pseudouridine-5'-phosphate-forming) | H2O + pseudouridine 5'-phosphate(2-) <-> uracil + D-ribose 5-phosphate | intracellular | 3.2.-.-, 4.2.1.70 | MetaCyc_GH37_103_MONOMER or MetaCyc_GH37_320_MONOMER or MetaCyc_GH37_421_MONOMER or MetaCyc_GH37_589_MONOMER or MetaCyc_GH37_620_MONOMER | -
Cytosine aminohydrolase | H(+) + H2O + cytosine <-> NH4(+) + uracil | intracellular | 3.5.4.1 | - | -
Cytidine aminohydrolase | H(+) + H2O + cytidine <-> NH4(+) + uridine | intracellular | 3.5.4.5 | MS53_0388 or MetaCyc_GH37_392_MONOMER | -
ATP:uridine 5'-phosphotransferase | H(+) + ADP + UMP(2-) <-> uridine + ATP | intracellular | 2.7.1.48 | - | -
GTP:uridine 5'-phosphotransferase | H(+) + uridine + GTP <-> H(+) + GDP(2-) + UMP(2-) | intracellular | 2.7.1.48 | - | -
GTP:cytidine 5'-phosphotransferase | H(+) + cytidine + GTP <-> H(+) + GDP(2-) + CMP | intracellular | 2.7.1.-, 2.7.1.48 | - | -
Uridine:phosphate alpha-D-ribosyltransferase | uridine + phosphate <-> uracil + alpha-D-ribose 1-phosphate(2-) | intracellular | 2.4.2.2, 2.4.2.3 | - | -
5,10-Methylenetetrahydrofolate:dUMP C-methyltransferase | (6R)-5,10-methylenetetrahydrofolate + dUMP <-> dTMP + dihydrofolate(2-) | intracellular | 2.1.1.45 | MS53_0398 or MetaCyc_GH37_402_MONOMER | -
ATP:dTMP phosphotransferase | dTDP + ADP <-> dTMP + ATP | intracellular | 2.7.4.12, 2.7.4.9 | MS53_0052 or MetaCyc_GH37_56_MONOMER | -
ATP:thymidine 5'-phosphotransferase | H(+) + dTMP + ADP <-> ATP + thymidine | intracellular | 2.7.1.21 | MS53_0521 or MetaCyc_GH37_533_MONOMER | -
deoxythymidine triphosphate:DNA deoxynucleotidyltransferase (DNA-directed) | diphosphate(3-) + DNA <-> dTTP(3-) + DNA | intracellular | 2.7.7.7 | MS53_0002 or MS53_0004 or MS53_0051 or MS53_0055 or MS53_0074 or MS53_0528 or MS53_0529 | -
ATP:dTDP phosphotransferase | H(+) + dTDP + ATP <-> dTTP(3-) + ADP | intracellular | 2.7.4.6 | - | -
ATP:dUDP phosphotransferase | H(+) + ATP + dUDP <-> dUTP(3-) + ADP | intracellular | 2.7.4.6 | - | -
ATP:dCDP phosphotransferase | H(+) + ATP + dCDP <-> dCTP(3-) + ADP | intracellular | 2.7.4.6 | - | -
ATP:CMP phosphotransferase | CDP + ADP <-> ATP + CMP | intracellular | 2.7.4.14, 2.7.4.25, 2.7.4.3 | MS53_0143 or MetaCyc_GH37_152_MONOMER | -
ATP:pseudouridine 5'-phosphotransferase | H(+) + pseudouridine 5'-phosphate(2-) + ADP <-> ATP + pseudouridine | intracellular | 2.7.1.83 | - | -
ATP:cytidine 5'-phosphotransferase | H(+) + CMP + ADP <-> ATP + cytidine | intracellular | 2.7.1.-, 2.7.1.48, 2.7.1.76 | - | -
ATP:CDP phosphotransferase | H(+) + CDP + ATP <-> CTP(3-) + ADP | intracellular | 2.7.4.3, 2.7.4.6 | - | -
2'-Deoxyuridine 5'-diphosphate:oxidized-thioredoxin 2'-oxidoreductase | thioredoxin + UDP <-> thioredoxin disulfide + H2O + dUDP | intracellular | 1.17.4.1 | MS53_0399 or MS53_0401 or MetaCyc_GH37_403_MONOMER or MetaCyc_GH37_405_MONOMER | -
NADPH:oxidized-thioredoxin oxidoreductase | H(+) + thioredoxin disulfide + NADPH <-> thioredoxin + NADP(+) | intracellular | 1.6.4.5, 1.8.1.9 | MS53_0596 or MetaCyc_GH37_621_MONOMER | -
2'-Deoxycytidine diphosphate:oxidized-thioredoxin 2'-oxidoreductase | thioredoxin + CDP <-> thioredoxin disulfide + H2O + dCDP | intracellular | 1.17.4.1 | MS53_0399 or MS53_0401 | -
ATP:dCMP phosphotransferase | dCDP + ADP <-> dCMP(2-) + ATP | intracellular | 2.7.4.14, 2.7.4.25, 2.7.4.- | MS53_0143 or MetaCyc_GH37_152_MONOMER | -
dCDP nucleotidohydrolase | H2O + dCDP <-> H(+) + dCMP(2-) + phosphate | intracellular | 3.6.1.12, 3.6.1.15, 3.6.1.19, 3.6.1.6, 3.6.1.9 | MS53_0143 | -

Genes: MS53_0399, MS53_0401, MetaCyc_GH37_403_MONOMER, MetaCyc_GH37_405_MONOMER, MS53_0677, MS53_0143, MetaCyc_GH37_705_MONOMER, MetaCyc_GH37_152_MONOMER, MS53_0484, MS53_0485, MS53_0574, MS53_0309, MetaCyc_GH37_312_MONOMER, MS53_0388, MetaCyc_GH37_392_MONOMER, MS53_0596, MetaCyc_GH37_621_MONOMER, MS53_0002, MS53_0004, MS53_0051, MS53_0055, MS53_0074, MS53_0528, MS53_0529, MS53_0396, MetaCyc_GH37_400_MONOMER, MS53_0052, MS53_0521, MetaCyc_GH37_533_MONOMER, MS53_0447, MS53_0446, MetaCyc_GH37_452_MONOMER, MS53_0398, MetaCyc_GH37_402_MONOMER, MetaCyc_GH37_56_MONOMER, MetaCyc_GH37_103_MONOMER, MetaCyc_GH37_320_MONOMER, MetaCyc_GH37_421_MONOMER, MetaCyc_GH37_589_MONOMER, MetaCyc_GH37_620_MONOMER

Subsystem: Pyrimidine metabolism